AGORA2 Pseudomonas stutzeri DSM 10701: Unassigned
Organism: Pseudomonas stutzeri DSM 10701
5 reactions and 5 genes.
Reactions are grouped by the subsystem they have in other AGORA2 strains.

- ATP + H+ + Propionate -> Propinol adenylate + Diphosphate in the cytoplasm. Propanoate:CoA ligase (AMP-forming) irreversible, encoded by PSJM300_RS06710.
- Propinol adenylate + CoA <-> AMP + H+ + Propanoyl-CoA in the cytoplasm. Propinol Adenylate:Coa Ligase (AMP-Forming) Ec:6.2.1.17 Ec:6.2.1.1, encoded by PSJM300_RS06710.
- ATP + D-glycerate -> 3-Phospho-D-glycerate + ADP + H+ in the cytoplasm. ATP:(R)-Glycerate 3-Phosphotransferase Ec:2.7.1.31, encoded by PSJM300_RS14520 or PSJM300_RS07720.
- Isocitrate + NADP+ <-> oxalatosuccinate(3-) + H+ + NADPH in the cytoplasm. Isocitrate:NADP+ Oxidoreductase (Decarboxylating) Ec:1.1.1.42, encoded by PSJM300_RS11955 or PSJM300_RS11960.
- oxalatosuccinate(3-) + H+ -> 2-Oxoglutarate + CO2 in the cytoplasm. Oxalosuccinate:NADP+ Oxidoreductase (Decarboxylating) Ec:1.1.1.42, encoded by PSJM300_RS11960 or PSJM300_RS11955.